One subsystem of The Consensus Genome-Scale Metabolic Model of Yeast (hongzhonglu/digital_cell_course), a genome-scale metabolic model of Saccharomyces cerevisiae S288C: 13 reactions and 21 genes.

reaction | equation | compartment | EC | gene rule | PMID
5-aminolevulinate synthase | H+ + L-glycine + succinyl-CoA -> 5-aminolevulinate + CO2 + CoA | mitochondrion | 2.3.1.37 | HEM1 [YDR232W] | -
porphobilinogen synthase | 2 5-aminolevulinate -> H+ + 2 H2O + porphobilinogen | cytoplasm | 4.2.1.24 | HEM2 [YGL040C] | -
hydroxymethylbilane synthase | H2O + 4 porphobilinogen -> 4 ammonium + preuroporphyrinogen | cytoplasm | 2.5.1.61 | HEM3 [YDL205C] | -
uroporphyrinogen-III synthase | preuroporphyrinogen -> H2O + uroporphyrinogen III | cytoplasm | 4.2.1.75 | HEM4 [YOR278W] | -
uroporphyrinogen decarboxylase (uroporphyrinogen III) | 4 H+ + uroporphyrinogen III -> 4 CO2 + coproporphyrinogen III | cytoplasm | 4.1.1.37 | HEM12 [YDR047W] | -
coproporphyrinogen oxidase (O2 required) | coproporphyrinogen III + 2 H+ + oxygen -> 2 CO2 + 2 H2O + protoporphyrinogen | cytoplasm | 1.3.3.3 | HEM13 [YDR044W] | -
protoporphyrinogen oxidase | 3 oxygen + 2 protoporphyrinogen -> 6 H2O + 2 protoporphyrin | mitochondrion | 1.3.3.4 | HEM14 [YER014W] | -
ferrochelatase | iron(2+) + protoporphyrin -> ferroheme b + 2 H+ | mitochondrion | 4.99.1.1 | HEM15 [YOR176W] | -
Heme O synthase | farnesyl diphosphate + ferroheme b + H2O -> diphosphate + heme o | mitochondrion | 2.5.1.- | COX10 [YPL172C] | 11788607
heme O monooxygenase | heme o + NADH + oxygen -> H2O + heme a + NAD | mitochondrion | 1.18.1.6 | COX15 [YER141W] or (ARH1 [YDR376W] and YAH1 [YPL252C]) | 11788607
Fe(II):oxygen oxidoreductase; Fe2+:oxygen oxidoreductase | 4 H+ + 4 iron(2+) + oxygen <-> 2 H2O + 4 iron(3+) | mitochondrion | 1.16.3.1 | YFH1 [YDL120W] | -
Fe(II):NADP+ oxidoreductase | NADPH [cytoplasm] + 2 iron(3+) [extracellular] <-> H+ [cytoplasm] + 2 iron(2+) [cytoplasm] + NADP(+) [cytoplasm] | several | 1.16.1.7 | FRE8 [YLR047C] or FRE2 [YKL220C] or FRE1 [YLR214W] or FRE4 [YNR060W] or FRE7 [YOL152W] or FRE3 [YOR381W] or FRE5 [YOR384W] | -
Fe(II):NADP+ oxidoreductase | NADPH [cytoplasm] + 2 iron(3+) [vacuole] <-> H+ [cytoplasm] + 2 iron(2+) [cytoplasm] + NADP(+) [cytoplasm] | several | 1.16.1.7 | FRE6 [YLL051C] | -

Subsystem: Porphyrin and chlorophyll metabolism